L-phenylalanine degradation VI (Stickland reaction) in Serinicoccus marinus
Subsystem of Serinicoccus-marinus (paromita98/RECONSTRUCTION-OF-GENOME-SCALE-METABOLIC-MODEL), a genome-scale metabolic model of Serinicoccus marinus. It holds 6 reactions and 4 genes.

reaction | equation | compartment | EC | gene rule | PMID
rxn00483_c0: L-Tryptophan:2-oxoglutarate aminotransferase | 2-Oxoglutarate + L-Tryptophan ⇌ L-Glutamate + Indolepyruvate | cytosol | 2.6.1.1, 2.6.1.57, 2.6.1.27 | NZ_CP043808_1_2527599_2528771 | -
rxn00493_c0: L-Phenylalanine:2-oxoglutarate aminotransferase | 2-Oxoglutarate + L-Phenylalanine ⇌ L-Glutamate + Phenylpyruvate | cytosol | 2.6.1.1, 2.6.1.57, 2.6.1.27 | NZ_CP043808_1_2527599_2528771 | -
rxn01947_c0: 5-Hydroxy-L-tryptophan:2-oxoglutarate aminotransferase | 2-Oxoglutarate + 5-Hydroxy-L-tryptophan ⇌ L-Glutamate + 5-Hydroxyindolepyruvate | cytosol | 2.6.1.1, 2.6.1.57, 2.6.1.27 | NZ_CP043808_1_2527599_2528771 | -
rxn40746_c0: 3-(aryl)acrylate reductase | (E)-Cinnamate + ETF-Reduced → H+ + ETF-Oxidized + Phenylpropanoate | cytosol | 1.3.8.15 | NZ_CP043808_1_2274596_2273430 or NZ_CP043808_1_2679251_2680408 or NZ_CP043808_1_871750_872880 | -
rxn45361_c0: 3-(aryl)acrylate reductase | ETF-Reduced + (2E)-3-(1H-indol-3-yl)prop-2-enoate → H+ + ETF-Oxidized + 3-(1H-indol-3-yl)propanoate | cytosol | 1.3.8.15 | NZ_CP043808_1_2274596_2273430 or NZ_CP043808_1_2679251_2680408 or NZ_CP043808_1_871750_872880 | -
rxn46031_c0: 3-(aryl)acrylate reductase | 4-Coumarate + ETF-Reduced → H+ + ETF-Oxidized + Phloretate | cytosol | 1.3.8.15 | NZ_CP043808_1_2274596_2273430 or NZ_CP043808_1_2679251_2680408 or NZ_CP043808_1_871750_872880 | -